Purine metabolism in an organism or community that the file does not name
Subsystem of model_rhoda_gf2 (baliga-lab/3H11_R12_SynCom), a genome-scale metabolic model of an organism or community that the file does not name. It holds 67 reactions and 45 genes.
The model file names no subsystems; reactions are grouped by the subsystem or pathway that their identifiers have in BiGG, VMH, KEGG or MetaCyc, so a group may be only a fragment of its pathway.

1. XTP pyrophosphohydrolase (rxn01962_c0), EC 3.6.1.-, 3.6.1.19, 3.6.1.66
   H2O + XTP => PPi + 2 H+ + XMP  (cytosol)
   Genes: FW510-R12_contig_1_3306

2. Xanthosine-5'-phosphate:L-glutamine amido-ligase (AMP-forming) (rxn00917_c0), EC 6.3.5.2
   H2O + ATP + L-Glutamine + XMP => PPi + AMP + L-Glutamate + 3 H+ + GMP  (cytosol)
   Genes: FW510-R12_contig_1_2197 or FW510-R12_contig_1_2197

3. Guanosine 5'-monophosphate phosphohydrolase (rxn00913_c0), EC 3.1.3.5
   H2O + GMP => Phosphate + Guanosine  (cytosol)
   Genes: FW510-R12_contig_1_1571 or FW510-R12_contig_1_2403 or FW510-R12_contig_1_2670

4. guanosine:phosphate alpha-D-ribosyltransferase (rxn01548_c0), EC 2.4.2.1, 2.4.2.15
   Phosphate + Guanosine <=> Guanine + Ribose 1-phosphate  (cytosol)
   Genes: FW510-R12_contig_1_2882

5. GMP:diphosphate 5-phospho-alpha-D-ribosyltransferase (rxn00915_c0), EC 2.4.2.22, 2.4.2.7, 2.4.2.8
   PRPP + Guanine => PPi + H+ + GMP  (cytosol)
   Genes: FW510-R12_contig_1_2347

6. ATP:GMP phosphotransferase (rxn00239_c0), EC 2.7.4.8
   ATP + H+ + GMP <=> ADP + GDP  (cytosol)
   Genes: FW510-R12_contig_1_3303

7. Deoxyguanosine:orthophosphate ribosyltransferase (rxn01446_c0), EC 2.4.2.1, 2.4.2.4
   Phosphate + Deoxyguanosine <=> Guanine + deoxyribose-1-phosphate  (cytosol)
   Genes: FW510-R12_contig_1_2882

8. Guanosine ribohydrolase (rxn01226_c0), EC 3.2.2.1, 3.2.2.8
   H2O + Guanosine <=> D-Ribose + Guanine  (cytosol)
   Genes: FW510-R12_contig_1_3291

9. Xanthosine ribohydrolase (rxn01545_c0), EC 3.2.2.1, 3.2.2.8
   H2O + Xanthosine <=> D-Ribose + XAN  (cytosol)
   Genes: FW510-R12_contig_1_3291

10. Inosine ribohydrolase (rxn01299_c0), EC 3.2.2.1, 3.2.2.2, 3.2.2.8
   H2O + Inosine <=> D-Ribose + HYXN  (cytosol)
   Genes: FW510-R12_contig_1_3291

11. IMP:diphosphate phospho-D-ribosyltransferase (rxn00836_c0), EC 2.4.2.8
   PRPP + HYXN => PPi + H+ + IMP  (cytosol)
   Genes: FW510-R12_contig_1_2347

12. IMP:L-aspartate ligase (GDP-forming) (rxn00838_c0), EC 6.3.4.4
   GTP + L-Aspartate + IMP => Phosphate + GDP + 2 H+ + Adenylosuccinate  (cytosol)
   Genes: FW510-R12_contig_1_1883

13. N6-(1,2-dicarboxyethyl)AMP AMP-lyase (fumarate-forming) (rxn00800_c0), EC 4.3.2.2
   Adenylosuccinate <=> AMP + Fumarate  (cytosol)
   Genes: FW510-R12_contig_1_1819 or FW510-R12_contig_1_1819

14. 1-(5'-Phosphoribosyl)-5-amino-4-(N-succinocarboxamide)-imidazole AMP-lyase (rxn03136_c0), EC 4.3.2.2
   SAICAR <=> H+ + Fumarate + AICAR  (cytosol)
   Genes: FW510-R12_contig_1_1819

15. 1-(5'-Phosphoribosyl)-5-amino-4-imidazolecarboxamide:pyrophosphate phosphoribosyltransferase (rxn03039_c0), EC 2.4.2.7
   PPi + H+ + AICAR <=> PRPP + 5-Amino-4-imidazolecarboxyamide  (cytosol)
   Genes: FW510-R12_contig_1_1047

16. AMP:diphosphate phospho-D-ribosyltransferase (rxn00139_c0), EC 2.4.2.7, 2.4.2.8
   PRPP + Adenine => PPi + AMP + H+  (cytosol)
   Genes: FW510-R12_contig_1_1047

17. 5-phosphoribosylamine:diphosphate phospho-alpha-D-ribosyltransferase (glutamate-amidating) (rxn00790_c0), EC 2.4.2.14
   H2O + L-Glutamine + PRPP => PPi + L-Glutamate + H+ + 5-Phosphoribosylamine  (cytosol)
   Genes: FW510-R12_contig_1_1718

18. 5-Phospho-D-ribosylamine:glycine ligase (ADP-forming) (rxn02895_c0), EC 6.3.4.13
   ATP + Glycine + 5-Phosphoribosylamine => ADP + Phosphate + H+ + GAR  (cytosol)
   Genes: FW510-R12_contig_1_592

19. 10-Formyltetrahydrofolate:5'-phosphoribosylglycinamide formyltransferase (rxn03004_c0), EC 2.1.2.2
   10-Formyltetrahydrofolate + GAR <=> H+ + Tetrahydrofolate + N-Formyl-GAR  (cytosol)
   Genes: FW510-R12_contig_1_3078

20. 10-Formyltetrahydrofolate:5'-phosphoribosyl-5-amino-4-imidazolecarboxamide formyltransferase (rxn03137_c0), EC 2.1.2.3
   10-Formyltetrahydrofolate + AICAR <=> Tetrahydrofolate + FAICAR  (cytosol)
   Genes: FW510-R12_contig_1_319

21. IMP 1,2-hydrolase (decyclizing) (rxn00832_c0), EC 2.1.2.3, 3.5.4.10
   H2O + IMP <=> FAICAR  (cytosol)
   Genes: FW510-R12_contig_1_319

22. 5'-Phosphoribosylformylglycinamide:L-glutamine amido-ligase (ADP-forming) (rxn03084_c0), EC 6.3.5.3
   H2O + ATP + L-Glutamine + N-Formyl-GAR => ADP + Phosphate + L-Glutamate + H+ + 5'-Phosphoribosylformylglycinamidine  (cytosol)
   Genes: FW510-R12_contig_1_1059 and FW510-R12_contig_1_1059

23. 2-(Formamido)-N1-(5-phosphoribosyl)acetamidine cyclo-ligase (ADP-forming) (rxn02937_c0), EC 6.3.3.1
   ATP + 5'-Phosphoribosylformylglycinamidine => ADP + Phosphate + H+ + AIR  (cytosol)
   Genes: FW510-R12_contig_1_3077

24. 5-amino-1-(5-phospho-D-ribosyl)imidazole:carbon-dioxide ligase (ADP-forming) (rxn05114_c0), EC 6.3.4.18
   ATP + H2CO3 + AIR => ADP + Phosphate + H+ + 5-phosphoribosyl-5-carboxyaminoimidazole  (cytosol)
   Genes: FW510-R12_contig_1_2904

25. 5-carboxyamino-1-(5-phospho-D-ribosyl)imidazole carboxymutase (rxn05115_c0), EC 5.4.99.18
   5-phosphoribosyl-5-carboxyaminoimidazole <=> 5'-Phosphoribosyl-4-carboxy-5-aminoimidazole  (cytosol)
   Genes: FW510-R12_contig_1_2905

26. 1-(5-Phosphoribosyl)-5-amino-4-carboxyimidazole:L-aspartate ligase (ADP-forming) (rxn03147_c0), EC 6.3.2.6
   ATP + L-Aspartate + 5'-Phosphoribosyl-4-carboxy-5-aminoimidazole => ADP + Phosphate + H+ + SAICAR  (cytosol)
   Genes: FW510-R12_contig_1_854

27. Inosine 5'-monophosphate phosphohydrolase (rxn00831_c0), EC 3.1.3.5, 3.1.3.99
   H2O + IMP => Phosphate + Inosine  (cytosol)
   Genes: FW510-R12_contig_1_1571 or FW510-R12_contig_1_2403 or FW510-R12_contig_1_2670

28. inosine:phosphate alpha-D-ribosyltransferase (rxn01358_c0), EC 2.4.2.1, 2.4.2.15
   Phosphate + Inosine <=> HYXN + Ribose 1-phosphate  (cytosol)
   Genes: FW510-R12_contig_1_2882

29. Deoxyinosine:orthophosphate ribosyltransferase (rxn01985_c0), EC 2.4.2.1, 2.4.2.4
   Phosphate + Deoxyinosine <=> HYXN + deoxyribose-1-phosphate  (cytosol)
   Genes: FW510-R12_contig_1_2882

30. Deoxyadenosine:orthophosphate ribosyltransferase (rxn01859_c0), EC 2.4.2.1
   Phosphate + Deoxyadenosine <=> Adenine + deoxyribose-1-phosphate  (cytosol)
   Genes: FW510-R12_contig_1_2882

31. AMP phosphoribohydrolase (rxn00131_c0), EC 3.2.2.4
   H2O + AMP <=> ribose-5-phosphate + Adenine  (cytosol)
   Genes: FW510-R12_contig_1_803

32. Adenosine:phosphate alpha-D-ribosyltransferase (rxn01138_c0), EC 2.4.2.1
   Phosphate + Adenosine <=> Adenine + Ribose 1-phosphate  (cytosol)
   Genes: FW510-R12_contig_1_2882

33. Xanthosine:orthophosphate ribosyltransferase (rxn01649_c0), EC 2.4.2.-, 2.4.2.1
   Phosphate + Xanthosine <=> XAN + Ribose 1-phosphate  (cytosol)
   Genes: FW510-R12_contig_1_2882

34. IMP:NAD+ oxidoreductase (rxn00834_c0), EC 1.1.1.205
   H2O + NAD + IMP <=> NADH + H+ + XMP  (cytosol)
   Genes: FW510-R12_contig_1_2199

35. Xanthosine 5'-phosphate phosphohydrolase (rxn01961_c0), EC 3.1.3.5
   H2O + XMP => Phosphate + Xanthosine  (cytosol)
   Genes: FW510-R12_contig_1_1571 or FW510-R12_contig_1_2403 or FW510-R12_contig_1_2670

36. guanosine-3',5'-bis(diphosphate) 3'-diphosphohydrolase (rxn00242_c0), EC 3.1.7.2
   H2O + Guanosine 3',5'-bis(diphosphate) => PPi + GDP  (cytosol)
   Genes: FW510-R12_contig_1_3294

37. ATP:AMP phosphotransferase (rxn00097_c0), EC 2.7.4.3
   ATP + AMP + H+ <=> 2 ADP  (cytosol)
   Genes: FW510-R12_contig_1_362

38. ATP:GDP phosphotransferase (rxn00237_c0), EC 2.7.4.6
   ATP + GDP <=> ADP + GTP  (cytosol)
   Genes: FW510-R12_contig_1_2207

39. Adenosine 5'-monophosphate phosphohydrolase (rxn00132_c0), EC 3.1.3.5
   H2O + AMP => Phosphate + Adenosine  (cytosol)
   Genes: FW510-R12_contig_1_1571 or FW510-R12_contig_1_2403

40. P1,P4-bis(5'-adenosyl)-tetraphosphate nucleotidebisphosphohydrolase (rxn00095_c0), EC 3.6.1.41
   H2O + AppppA => 2 ADP  (cytosol)
   Genes: FW510-R12_contig_1_3189

41. ATP:IDP phosphotransferase (rxn00515_c0), EC 2.7.4.6
   ATP + IDP <=> ADP + ITP  (cytosol)
   Genes: FW510-R12_contig_1_2207

42. Inosine 5'-triphosphate pyrophosphohydrolase (rxn00514_c0), EC 3.6.1.-, 3.6.1.19, 3.6.1.8
   H2O + ITP => PPi + 2 H+ + IMP  (cytosol)
   Genes: FW510-R12_contig_1_3306

43. ADPribose ribophosphohydrolase (rxn00775_c0), EC 3.6.1.-, 3.6.1.13, 3.6.1.21
   H2O + ADPribose => AMP + 2 H+ + ribose-5-phosphate  (cytosol)
   Genes: FW510-R12_contig_1_2923

44. 2'-Deoxyadenosine 5'-diphosphate:oxidized-thioredoxin 2'-oxidoreductase (rxn05231_c0), EC 1.17.4.1
   ADP + trdrd => H2O + dADP + trdox  (cytosol)
   Genes: FW510-R12_contig_1_1667 or FW510-R12_contig_1_674 or FW510-R12_contig_1_1666

45. ATP:dAMP phosphotransferase (rxn01127_c0), EC 2.7.4.11, 2.7.4.3
   ATP + H+ + dAMP <=> ADP + dADP  (cytosol)
   Genes: FW510-R12_contig_1_362

46. dATP:pyruvate 2-O-phosphotransferase (rxn00840_c0), EC 2.7.1.40
   Pyruvate + dATP <=> Phosphoenolpyruvate + H+ + dADP  (cytosol)
   Genes: FW510-R12_contig_1_3373

47. dGTP:pyruvate 2-O-phosphotransferase (rxn01354_c0), EC 2.7.1.40
   Pyruvate + dGTP <=> Phosphoenolpyruvate + H+ + dGDP  (cytosol)
   Genes: FW510-R12_contig_1_3373

48. ATP:(d)GMP phosphotransferase (rxn01509_c0), EC 2.7.4.12, 2.7.4.8
   ATP + H+ + dGMP <=> ADP + dGDP  (cytosol)
   Genes: FW510-R12_contig_1_3303

49. ATP:dGDP phosphotransferase (rxn01353_c0), EC 2.7.4.6
   ATP + dGDP <=> ADP + dGTP  (cytosol)
   Genes: FW510-R12_contig_1_2207

50. 2'-Deoxyguanosine 5'-triphosphate diphosphohydrolase (rxn01351_c0), EC 3.6.1.-, 3.6.1.19
   H2O + dGTP => PPi + 2 H+ + dGMP  (cytosol)
   Genes: FW510-R12_contig_1_1158

51. 2'-Deoxyguanosine 5'-monophosphate phosphohydrolase (rxn01445_c0), EC 3.1.3.5
   H2O + dGMP => Phosphate + Deoxyguanosine  (cytosol)
   Genes: FW510-R12_contig_1_1571 or FW510-R12_contig_1_2403 or FW510-R12_contig_1_2670

52. ATP:dADP phosphotransferase (rxn00839_c0), EC 2.7.4.6
   ATP + dADP <=> ADP + dATP  (cytosol)
   Genes: FW510-R12_contig_1_2207

53. ATP:sulfate adenylyltransferase (rxn00379_c0), EC 2.7.7.4
   ATP + Sulfate <=> PPi + APS  (cytosol)
   Genes: FW510-R12_contig_1_900 and FW510-R12_contig_1_901

54. ATP:adenylylsulfate 3'-phosphotransferase (rxn00361_c0), EC 2.7.1.25
   ATP + APS => ADP + 3-phosphoadenylylsulfate + H+  (cytosol)
   Genes: FW510-R12_contig_1_901 or FW510-R12_contig_1_901

55. GTP:pyruvate 2-O-phosphotransferase (rxn00304_c0), EC 2.7.1.40
   Pyruvate + GTP => GDP + Phosphoenolpyruvate + H+  (cytosol)
   Genes: FW510-R12_contig_1_3373

56. ATP:GTP 3'-diphosphotransferase (rxn00303_c0), EC 2.7.6.5
   ATP + GTP => AMP + 2 H+ + Guanosine 5'-triphosphate,3'-diphosphate  (cytosol)
   Genes: FW510-R12_contig_1_3294 or FW510-R12_contig_1_3121 or FW510-R12_contig_2_132 or FW510-R12_contig_1_1887

57. ATP diphosphate-lyase (cyclizing; 3',5'-cyclic-AMP-forming) (rxn00065_c0), EC 4.6.1.1
   ATP => PPi + H+ + cAMP  (cytosol)
   Genes: FW510-R12_contig_1_2349 or FW510-R12_contig_1_1502 or FW510-R12_contig_1_1301

58. 2',3'-Cyclic AMP 3'-nucleotidohydrolase (rxn02521_c0), EC 3.1.4.16
   H2O + 2',3'-Cyclic AMP => H+ + 3'-AMP  (cytosol)
   Genes: FW510-R12_contig_1_647

59. 2',3'-Cyclic GMP 3'-nucleotidohydrolase (rxn03483_c0), EC 3.1.4.16
   H2O + 2',3'-Cyclic GMP => H+ + Gp  (cytosol)
   Genes: FW510-R12_contig_1_647

60. GTP phosphohydrolase (vesicle-releasing) (rxn00241_c0), EC 3.6.1.15, 3.6.1.5, 3.6.5.1
   H2O + GTP => Phosphate + GDP + H+  (cytosol)
   Genes: FW510-R12_contig_1_813

61. 2'-Deoxyadenosine 5'-monophosphate phosphohydrolase (rxn01507_c0), EC 3.1.3.5
   H2O + dAMP => Phosphate + Deoxyadenosine  (cytosol)
   Genes: FW510-R12_contig_1_1571 or FW510-R12_contig_1_2403 or FW510-R12_contig_1_2670

62. GTP diphosphohydrolase (diphosphate-forming) (rxn00301_c0), EC 3.6.1.19, 3.6.1.8
   H2O + GTP => PPi + 2 H+ + GMP  (cytosol)
   Genes: FW510-R12_contig_1_1158

63. 2'-Deoxyguanosine 5'-diphosphate:oxidized-thioredoxin 2'-oxidoreductase (rxn05233_c0), EC 1.17.4.1
   GDP + trdrd => H2O + dGDP + trdox  (cytosol)
   Genes: ((FW510-R12_contig_1_674 or FW510-R12_contig_1_1666) and FW510-R12_contig_1_1667) or FW510-R12_contig_1_1230 or FW510-R12_contig_1_744

64. ATP diphosphohydrolase (diphosphate-forming) (rxn00063_c0), EC 3.6.1.8
   H2O + ATP => PPi + AMP + 2 H+  (cytosol)
   Genes: FW510-R12_contig_1_1158

65. ATP:dIDP phosphotransferase (rxn02517_c0), EC 2.7.4.6
   ATP + dIDP <=> ADP + dITP  (cytosol)
   Genes: FW510-R12_contig_1_2207

66. 2'-Deoxyinosine-5'-triphosphate pyrophosphohydrolase (rxn02518_c0), EC 3.6.1.-, 3.6.1.19
   H2O + dITP => PPi + 2 H+ + dIMP  (cytosol)
   Genes: FW510-R12_contig_1_3306

67. rxn04457 (rxn04457_c0)
   5-Hydroxy-2-oxo-4-ureido-2,5-dihydro-1H-imidazole-5-carboxylate => CO2 + (R)-Allantoin  (cytosol)

Genes: FW510-R12_contig_1_2347, FW510-R12_contig_1_2882, FW510-R12_contig_1_1819, FW510-R12_contig_1_1047, FW510-R12_contig_1_3306, FW510-R12_contig_1_901, FW510-R12_contig_1_3294, FW510-R12_contig_1_362, FW510-R12_contig_1_1571, FW510-R12_contig_1_2403, FW510-R12_contig_1_2670, FW510-R12_contig_1_803, FW510-R12_contig_1_3373, FW510-R12_contig_1_2197, FW510-R12_contig_1_3291, FW510-R12_contig_1_1718, FW510-R12_contig_1_2207, FW510-R12_contig_1_1883, FW510-R12_contig_1_3189, FW510-R12_contig_1_3303, FW510-R12_contig_1_854, FW510-R12_contig_1_319, FW510-R12_contig_1_2905, FW510-R12_contig_1_2923, FW510-R12_contig_1_592, FW510-R12_contig_1_1667, FW510-R12_contig_1_674, FW510-R12_contig_1_1666, FW510-R12_contig_1_900, FW510-R12_contig_1_3121, FW510-R12_contig_2_132, FW510-R12_contig_1_1887, FW510-R12_contig_1_2349, FW510-R12_contig_1_1502, FW510-R12_contig_1_1301, FW510-R12_contig_1_3077, FW510-R12_contig_1_647, FW510-R12_contig_1_2199, FW510-R12_contig_1_813, FW510-R12_contig_1_1158, FW510-R12_contig_1_1059, FW510-R12_contig_1_1230, FW510-R12_contig_1_744, FW510-R12_contig_1_2904, FW510-R12_contig_1_3078